Cofactor and Prosthetic Group Biosynthesis in Ethanoligenens harbinense YUAN-3
Subsystem of KBase model GCF_000178115.2, a genome-scale metabolic model of Ethanoligenens harbinense YUAN-3. It holds 4 reactions and 7 genes.
The model file names no subsystems; reactions are grouped by the subsystem or pathway that their identifiers have in BiGG, VMH, KEGG or MetaCyc, so a group may be only a fragment of its pathway.

- S-Adenosyl-L-methionine + S + Dethiobiotin => L-Methionine + H+ + BIOT + 5'-Deoxyadenosine in the cytosol. Biotin synthase (EC 2.8.1.6), encoded by ETHHA_RS06970.
- NADH + H+ + 2-C-methyl-D-erythritol2-4-cyclodiphosphate => H2O + NAD + 1-Hydroxy-2-methyl-2-butenyl 4-diphosphate in the cytosol. 2C-methyl-D-erythritol 2,4 cyclodiphosphate dehydratase, encoded by ETHHA_RS08155.
- ATP + L-Tyrosine + L-Cysteine + 1-deoxy-D-xylulose5-phosphate => H2O + CO2 + PPi + AMP + L-Alanine + 2 H+ + 4-Methyl-5--2-phosphoethyl-thiazole + 4-Hydroxy-benzylalcohol in the cytosol. thiazole phosphate synthesis, encoded by ETHHA_RS08285 and ETHHA_RS07545 and ETHHA_RS10235 and ETHHA_RS11565 and ETHHA_RS06730.
- S-Adenosyl-L-methionine + 2-Demethylmenaquinone 8 => S-Adenosyl-homocysteine + H+ + Menaquinone 8 in the cytosol. S-adenosylmethione:2-demethylmenaquinone methyltransferase, no gene assigned.